Nucleotide metabolism - Arenibacter antarcticus
KEGG pathway aanr01232
Organism: Arenibacter antarcticus (Prokaryotes > Bacteria > Bacteroidota > Arenibacter)
Derived from the reference map by orthology, which does not show that the pathway is active here.
Only part of this genome's gene assignments is listed here.
Class: Pathway map

[Guanine ribonucleotide biosynthesis, IMP => GDP,GTP (module M00050, complete in this genome)]
(1) IMP => Xanthosine 5'-phosphate. IMP + NAD+ + H2O <=> Xanthosine 5'-phosphate + NADH + H+ (R01130, EC 1.1.1.205). Catalysed by IMP dehydrogenase: guaB_2 (KCTC52924_02446).
(2) Xanthosine 5'-phosphate => GMP. ATP + Xanthosine 5'-phosphate + Ammonia <=> AMP + Diphosphate + GMP (R01230, EC 6.3.5.2). Catalysed by GMP synthase (glutamine-hydrolysing): guaA (KCTC52924_02521). Alternatively: ATP + Xanthosine 5'-phosphate + L-Glutamine + H2O <=> AMP + Diphosphate + GMP + L-Glutamate (R01231, EC 6.3.5.2). Catalysed by GMP synthase (glutamine-hydrolysing): guaA.
(3) GMP <=> GDP. ATP + GMP <=> ADP + GDP (R00332, EC 2.7.4.8). Catalysed by guanylate kinase: gmk (KCTC52924_01165).
(4) GDP <=> GTP. ATP + GDP <=> ADP + GTP (R00330, EC 2.7.4.6). Catalysed by nucleoside-diphosphate kinase: ndk (KCTC52924_00247).

[Pyrimidine ribonucleotide biosynthesis, UMP => UDP/UTP,CDP/CTP (module M00052, complete in this genome)]
(1) UMP <=> UDP. ATP + UMP <=> ADP + UDP (R00158, EC 2.7.4.22). Catalysed by uridylate kinase: pyrH (KCTC52924_00670).
(2) UDP <=> UTP. ATP + UDP <=> ADP + UTP (R00156, EC 2.7.4.6). Catalysed by nucleoside-diphosphate kinase: ndk.
(3) UTP => CTP. ATP + UTP + Ammonia <=> ADP + Orthophosphate + CTP (R00571, EC 6.3.4.2). Catalysed by CTP synthase: pyrG (KCTC52924_02527). Alternatively: ATP + UTP + L-Glutamine + H2O <=> ADP + Orthophosphate + CTP + L-Glutamate (R00573, EC 6.3.4.2). Catalysed by CTP synthase: pyrG.
(4) CTP <=> CDP. ATP + CDP <=> ADP + CTP (R00570, EC 2.7.4.6). Catalysed by nucleoside-diphosphate kinase: ndk.

[Adenine ribonucleotide biosynthesis, IMP => ADP,ATP (module M00049, complete in this genome)]
(1) IMP => N6-(1,2-Dicarboxyethyl)-AMP. GTP + IMP + L-Aspartate <=> GDP + Orthophosphate + N6-(1,2-Dicarboxyethyl)-AMP (R01135, EC 6.3.4.4). Catalysed by adenylosuccinate synthase: purA (KCTC52924_00260).
(2) N6-(1,2-Dicarboxyethyl)-AMP => AMP. N6-(1,2-Dicarboxyethyl)-AMP <=> Fumarate + AMP (R01083, EC 4.3.2.2). Catalysed by adenylosuccinate lyase: purB (KCTC52924_00056).
(3) AMP <=> ADP. ATP + AMP <=> 2 ADP (R00127, EC 2.7.4.3). Catalysed by adenylate kinase: adk (KCTC52924_02054).
(4) ADP <=> ATP. ATP + NDP <=> ADP + Nucleoside triphosphate (R00331, EC 2.7.4.6). Catalysed by nucleoside-diphosphate kinase: ndk.

[Deoxyribonucleotide biosynthesis, ADP/GDP/CDP/UDP => dATP/dGTP/dCTP/dUTP (module M00053, partly present)]
(1) ADP => dADP. Reaction R02017.
(2) dADP <=> dATP. ATP + dADP <=> ADP + dATP (R01137, EC 2.7.4.6). Catalysed by nucleoside-diphosphate kinase: ndk.
(3) New starting compound: GDP => dGDP. Reaction R02019.
(4) dGDP <=> dGTP. ATP + dGDP <=> ADP + dGTP (R01857, EC 2.7.4.6). Catalysed by nucleoside-diphosphate kinase: ndk.
(5) New starting compound: CDP => dCDP. Reaction R02024.
(6) dCDP <=> dCTP. ATP + dCDP <=> ADP + dCTP (R02326, EC 2.7.4.6). Catalysed by nucleoside-diphosphate kinase: ndk.
(7) New starting compound: UDP <=> dUDP. Reaction R02018.
(8) dUDP <=> dUTP. ATP + dUDP <=> ADP + dUTP (R02331, EC 2.7.4.6). Catalysed by nucleoside-diphosphate kinase: ndk.

[Pyrimidine deoxyribonucleotide biosynthesis, UDP => dTTP (module M00938, partly present)]
(1) UDP <=> dUDP. Reaction R02018.
(2) dUDP <=> dUTP. Reaction R02331 (ndk), as in step 8 of module M00053.
(3) dUTP => dUMP. dUTP + H2O <=> dUMP + Diphosphate (R02100, EC 3.6.1.23). Catalysed by dUTP diphosphatase: dut (KCTC52924_01243).
(4) dUMP => dTMP. dUMP + 5,10-Methylenetetrahydrofolate <=> Dihydrofolate + dTMP (R02101, EC 2.1.1.45). Catalysed by thymidylate synthase: thyA2 (KCTC52924_00510).
(5) dTMP => dTDP. Reaction R02094.
(6) dTDP <=> dTTP. ATP + dTDP <=> ADP + dTTP (R02093, EC 2.7.4.6). Catalysed by nucleoside-diphosphate kinase: ndk.

[Guanine ribonucleotide degradation, GMP => Urate (module M00959, partly present)]
(1) GMP => Guanosine. GMP + H2O <=> Guanosine + Orthophosphate (R01227, EC 3.1.3.5). Catalysed by 5'-nucleotidase: yfkN (KCTC52924_03954); 5'/3'-nucleotidase: surE (KCTC52924_01794).
(2) Guanosine <=> Guanine. Guanosine + Orthophosphate <=> Guanine + alpha-D-Ribose 1-phosphate (R02147, EC 2.4.2.1). Catalysed by purine-nucleoside phosphorylase: punA (KCTC52924_01775); purine-nucleoside phosphorylase: deoD (KCTC52924_00596).
(3) Guanine => Xanthine. Reaction R01676.
(4) Xanthine => Urate. Reaction R02103 or R02107.

[Further reactions]
  IMP => Inosine. IMP + H2O <=> Inosine + Orthophosphate (R01126, EC 3.1.3.5). Catalysed by 5'-nucleotidase: yfkN; 5'/3'-nucleotidase: surE.
  AMP => Adenosine. AMP + H2O <=> Adenosine + Orthophosphate (R00183, EC 3.1.3.5). Catalysed by 5'-nucleotidase: yfkN; 5'/3'-nucleotidase: surE.
  Inosine <=> Hypoxanthine. Inosine + Orthophosphate <=> Hypoxanthine + alpha-D-Ribose 1-phosphate (R01863, EC 2.4.2.1). Catalysed by purine-nucleoside phosphorylase: punA; purine-nucleoside phosphorylase: deoD.
  Adenine <=> AMP. AMP + Diphosphate <=> Adenine + 5-Phospho-alpha-D-ribose 1-diphosphate (R00190, EC 2.4.2.7). Catalysed by adenine phosphoribosyltransferase: apt (KCTC52924_02373).
  dGTP => Deoxyguanosine. dGTP + H2O <=> Deoxyguanosine + Triphosphate (R01856, EC 3.1.5.1). Catalysed by dGTPase: dgt (KCTC52924_01161).
  dGMP => Deoxyguanosine. dGMP + H2O <=> Deoxyguanosine + Orthophosphate (R01968, EC 3.1.3.5). Catalysed by 5'-nucleotidase: yfkN; 5'/3'-nucleotidase: surE.
  Deoxyguanosine <=> Guanine. Deoxyguanosine + Orthophosphate <=> Guanine + 2-Deoxy-D-ribose 1-phosphate (R01969, EC 2.4.2.1). Catalysed by purine-nucleoside phosphorylase: punA; purine-nucleoside phosphorylase: deoD.
  dGMP <=> dGDP. ATP + dGMP <=> ADP + dGDP (R02090, EC 2.7.4.8). Catalysed by guanylate kinase: gmk.
  Cytosine => Uracil. Cytosine + H2O <=> Uracil + Ammonia (R00974, EC 3.5.4.1). Catalysed by cytosine/creatinine deaminase: codA (KCTC52924_03667).
  Uracil => UMP. UMP + Diphosphate <=> Uracil + 5-Phospho-alpha-D-ribose 1-diphosphate (R00966, EC 2.4.2.9). Catalysed by uracil phosphoribosyltransferase: upp (KCTC52924_01065); pyrimidine operon attenuation protein / uracil phosphoribosyltransferase: pyrR_1 (KCTC52924_00315), pyrR_2 (KCTC52924_02570).
  UMP => Uridine. UMP + H2O <=> Uridine + Orthophosphate (R00963, EC 3.1.3.5). Catalysed by 5'-nucleotidase: yfkN; 5'/3'-nucleotidase: surE.
  Uridine => UMP. ATP + Uridine <=> ADP + UMP (R00964, EC 2.7.1.48). Catalysed by uridine kinase: udk (KCTC52924_00225).
  Uridine => UMP. GTP + Uridine <=> GDP + UMP (R00968, EC 2.7.1.48). Catalysed by uridine kinase: udk.
  Uridine <=> Uracil. Uridine + Orthophosphate <=> Uracil + alpha-D-Ribose 1-phosphate (R01876, EC 2.4.2.3). Catalysed by uridine phosphorylase: udp (KCTC52924_03331).
  CMP => Cytidine. CMP + H2O <=> Cytidine + Orthophosphate (R00511, EC 3.1.3.5). Catalysed by 5'-nucleotidase: yfkN; 5'/3'-nucleotidase: surE.
  Cytidine => CMP. ATP + Cytidine <=> ADP + CMP (R00513, EC 2.7.1.48). Catalysed by uridine kinase: udk.
  CMP <=> CDP. ATP + CMP <=> ADP + CDP (R00512, EC 2.7.4.25). Catalysed by CMP/dCMP kinase: cmk (KCTC52924_02567).
  Cytidine => CMP. GTP + Cytidine <=> GDP + CMP (R00517, EC 2.7.1.48). Catalysed by uridine kinase: udk.
  Cytidine => Uridine. Cytidine + H2O <=> Uridine + Ammonia (R01878, EC 3.5.4.5). Catalysed by cytidine deaminase: cdd (KCTC52924_02031).
  dCMP => dUMP. dCMP + H2O <=> dUMP + Ammonia (R01663, EC 3.5.4.12). Catalysed by dCMP deaminase: ribD_1 (KCTC52924_01188).
  dUMP => Deoxyuridine. dUMP + H2O <=> Deoxyuridine + Orthophosphate (R02102, EC 3.1.3.5). Catalysed by 5'-nucleotidase: yfkN; 5'/3'-nucleotidase: surE.
  Deoxyuridine => dUMP. ATP + Deoxyuridine <=> ADP + dUMP (R02099, EC 2.7.1.21). Catalysed by thymidine kinase: tdk (KCTC52924_01452).
  dCMP => Deoxycytidine. dCMP + H2O <=> Deoxycytidine + Orthophosphate (R01664, EC 3.1.3.5). Catalysed by 5'-nucleotidase: yfkN; 5'/3'-nucleotidase: surE.
  Deoxycytidine => dCMP. ATP + Deoxycytidine <=> ADP + dCMP (R01666, EC 2.7.1.74). Catalysed by deoxyadenosine/deoxycytidine kinase: dck (KCTC52924_00497).
  dCMP <=> dCDP. ATP + dCMP <=> ADP + dCDP (R01665, EC 2.7.4.25). Catalysed by CMP/dCMP kinase: cmk.
  Deoxycytidine => Deoxyuridine. Deoxycytidine + H2O <=> Deoxyuridine + Ammonia (R02485, EC 3.5.4.5). Catalysed by cytidine deaminase: cdd.
  dTMP => Thymidine. dTMP + H2O <=> Thymidine + Orthophosphate (R01569, EC 3.1.3.5). Catalysed by 5'-nucleotidase: yfkN; 5'/3'-nucleotidase: surE.
  Thymidine => dTMP. ATP + Thymidine <=> ADP + dTMP (R01567, EC 2.7.1.21). Catalysed by thymidine kinase: tdk.
  dTTP => dTMP. dTTP + H2O <=> dTMP + Diphosphate (R11323, EC 3.6.1.-). Catalysed by nucleoside triphosphate pyrophosphatase: maf (KCTC52924_03865).
  Adenosine <=> Adenine. Adenosine + Orthophosphate <=> Adenine + alpha-D-Ribose 1-phosphate (R01561, EC 2.4.2.1). Catalysed by purine-nucleoside phosphorylase: punA; purine-nucleoside phosphorylase: deoD.
  Xanthosine 5'-phosphate => Xanthosine. Xanthosine 5'-phosphate + H2O <=> Xanthosine + Orthophosphate (R02719, EC 3.1.3.5). Catalysed by 5'-nucleotidase: yfkN; 5'/3'-nucleotidase: surE.
  Xanthosine <=> Xanthine. Xanthosine + Orthophosphate <=> Xanthine + alpha-D-Ribose 1-phosphate (R02297, EC 2.4.2.1). Catalysed by purine-nucleoside phosphorylase: punA; purine-nucleoside phosphorylase: deoD.
  UTP => UMP. UTP + H2O <=> UMP + Diphosphate (R00662, EC 3.6.1.-). Catalysed by nucleoside triphosphate pyrophosphatase: maf.
  CTP => CMP. CTP + H2O <=> CMP + Diphosphate (R00515, EC 3.6.1.-). Catalysed by nucleoside triphosphate pyrophosphatase: maf.
  dIDP <=> dITP. ATP + dIDP <=> ADP + dITP (R03530, EC 2.7.4.6). Catalysed by nucleoside-diphosphate kinase: ndk.
  2'-Deoxyinosine 5'-phosphate => Deoxyinosine. 2'-Deoxyinosine 5'-phosphate + H2O <=> Deoxyinosine + Orthophosphate (R12958, EC 3.1.3.5). Catalysed by 5'-nucleotidase: yfkN; 5'/3'-nucleotidase: surE.
  Deoxyinosine <=> Hypoxanthine. Deoxyinosine + Orthophosphate <=> Hypoxanthine + 2-Deoxy-D-ribose 1-phosphate (R02748, EC 2.4.2.1). Catalysed by purine-nucleoside phosphorylase: punA; purine-nucleoside phosphorylase: deoD.
  IDP <=> ITP. ATP + IDP <=> ADP + ITP (R00722, EC 2.7.4.6). Catalysed by nucleoside-diphosphate kinase: ndk.
  dAMP <=> dADP. ATP + dAMP <=> ADP + dADP (R01547, EC 2.7.4.3). Catalysed by adenylate kinase: adk.
  dAMP => Deoxyadenosine. dAMP + H2O <=> Deoxyadenosine + Orthophosphate (R02088, EC 3.1.3.5). Catalysed by 5'-nucleotidase: yfkN; 5'/3'-nucleotidase: surE.
  Deoxyadenosine => dAMP. ATP + Deoxyadenosine <=> ADP + dAMP (R02089, EC 2.7.1.76). Catalysed by deoxyadenosine/deoxycytidine kinase: dck.
  Deoxyadenosine <=> Adenine. Deoxyadenosine + Orthophosphate <=> Adenine + 2-Deoxy-D-ribose 1-phosphate (R02557, EC 2.4.2.1). Catalysed by purine-nucleoside phosphorylase: punA; purine-nucleoside phosphorylase: deoD.

[Modules complete in this genome]
  Adenine ribonucleotide biosynthesis, IMP => ADP,ATP (M00049)
  Guanine ribonucleotide biosynthesis, IMP => GDP,GTP (M00050)
  Pyrimidine ribonucleotide biosynthesis, UMP => UDP/UTP,CDP/CTP (M00052)
